beta-Alanine metabolism in Corynebacterium ureicelerivorans
Subsystem of 401472.3 (emmamglass/ProbioticsAndWomensHealth), a genome-scale metabolic model of Corynebacterium ureicelerivorans. It holds 3 reactions and 5 genes.
The model file names no subsystems; reactions are grouped by the subsystem or pathway that their identifiers have in BiGG, VMH, KEGG or MetaCyc, so a group may be only a fragment of its pathway.
The model names genes by KEGG entries, such as cuv:CUREI_03920. These are probably homologs, not this organism's own genes.

- 3-Hydroxypropanoyl-CoA ⇌ Acrylyl-CoA + H2O in the cytosol. 3-Hydroxypropionyl-CoA hydro-lyase (EC 4.2.1.116, 4.2.1.17), encoded by cuv:CUREI_03920 or dex:HWD60_13890.
- 3-Aminopropanal + H2O + NAD ⇌ NADH + 2 H+ + beta-Alanine in the cytosol. 3-aminopropanal:NAD+ oxidoreductase (EC 1.2.1.-, 1.2.1.19, 1.2.1.3), encoded by sld:T261_0279.
- beta-Alanine + Pantoate + ATP → PPi + AMP + 2 H+ + PAN in the cytosol. Pantoate:Beta-Alanine Ligase (Amp-Forming) (EC 6.3.2.1), encoded by cuv:CUREI_09765 or cuv:CUREI_10080.